Ac/N-end rule pathway in an organism or community that the file does not name
Subsystem of output_orthofinder_from_HS (PaulineGHG/aucomana), a genome-scale metabolic model of an organism or community that the file does not name. It holds 6 reactions and 1 gene.

1. methionine aminopeptidase, type I (RXN-17873)
   an N-terminal-L-methionyl-L-alanyl-[protein] + H2O -> an N-terminal L-alanyl-[protein] + L-methionine  (cytosol)
   Genes: EC042_0166

2. methionine aminopeptidase, type I (RXN-17874)
   an N-terminal-L-methionyl-L-cysteinyl-[protein] + H2O -> an N-terminal L-cysteinyl-[protein] + L-methionine  (cytosol)
   Genes: EC042_0166

3. methionine aminopeptidase, type I (RXN-17875)
   an N-terminal-L-methionyl-glycyl-[protein] + H2O -> an N-terminal glycyl-[protein] + L-methionine  (cytosol)
   Genes: EC042_0166

4. methionine aminopeptidase, type I (RXN-17876)
   an N-terminal-L-methionyl-L-seryl-[protein] + H2O -> an N-terminal L-seryl-[protein] + L-methionine  (cytosol)
   Genes: EC042_0166

5. methionine aminopeptidase, type I (RXN-17877)
   an N-terminal-L-methionyl-L-threonyl-[protein] + H2O -> an N-terminal L-threonyl-[protein] + L-methionine  (cytosol)
   Genes: EC042_0166

6. methionine aminopeptidase, type I (RXN-17878)
   an N-terminal-L-methionyl-L-valyl-[protein] + H2O -> an N-terminal L-valyl-[protein] + L-methionine  (cytosol)
   Genes: EC042_0166